A KEGG organism pathway
Organism: Halosimplex pelagicum (Prokaryotes > Archaea > Methanobacteriota > Halosimplex) (part 6 of 6)
Derived from the reference map by orthology, which does not show that the pathway is active here.

## Further reactions
  Nicotinate D-ribonucleotide <=> Nicotinate D-ribonucleoside. Nicotinate D-ribonucleotide + H2O <=> Nicotinate D-ribonucleoside + Orthophosphate (R03346, EC 3.1.3.5). Catalysed by 5'/3'-nucleotidase: surE; 5'-nucleotidase / UDP-sugar diphosphatase: HZS54_18780.
  NAD+ <=> NADP+. ATP + NAD+ <=> ADP + NADP+ (R00104, EC 2.7.1.23). Catalysed by NAD+ kinase: HZS54_22570, HZS54_22930.
  NAD+ <=> Nicotinamide. NAD+ + Histone N6-acetyl-L-lysine + H2O <=> Nicotinamide + Histone-L-lysine + O-Acetyl-ADP-ribose + H+ (R10633, EC 2.3.1.286). Catalysed by NAD-dependent protein deacetylase/lipoamidase: HZS54_15125.
  NAD+ <=> Nicotinamide. NAD+ + Protein N6-acetyl-L-lysine + H2O <=> Nicotinamide + Protein lysine + O-Acetyl-ADP-ribose + H+ (R10634, EC 2.3.1.286). Catalysed by NAD-dependent protein deacetylase/lipoamidase: HZS54_15125.
  dGDP <=> dGTP. dGTP + Pyruvate <=> dGDP + Phosphoenolpyruvate (R01858, EC 2.7.1.40). Catalysed by pyruvate kinase: pyk.
  dCDP <=> dCMP. ATP + dCMP <=> ADP + dCDP (R01665, EC 2.7.4.25). Catalysed by CMP/dCMP kinase: HZS54_16885.
  L-Alanine <=> Pyruvate. L-Alanine + NAD+ + H2O <=> Pyruvate + Ammonia + NADH + H+ (R00396, EC 1.4.1.1). Catalysed by alanine dehydrogenase: HZS54_04180, HZS54_10125.
  2,3-Dihydroxytoluene <=> 2-Hydroxy-6-keto-2,4-heptadienoate. 2,3-Dihydroxytoluene + Oxygen <=> 2-Hydroxy-6-keto-2,4-heptadienoate (R04089, EC 1.13.11.2). Catalysed by catechol 2,3-dioxygenase: HZS54_24675.
  4-Guanidinobutanamide <=> 4-Guanidinobutanoate. 4-Guanidinobutanamide + H2O <=> 4-Guanidinobutanoate + Ammonia (R03180, EC 3.5.1.4). Catalysed by amidase: HZS54_12725.
  Indole <=> L-Tryptophan. L-Serine + Indole <=> L-Tryptophan + H2O (R00674, EC 4.2.1.20). Catalysed by tryptophan synthase alpha chain: HZS54_13380; tryptophan synthase beta chain: trpB.
  O-Phospho-L-serine <=> L-Cysteine. O-Phospho-L-serine + Hydrogen sulfide <=> L-Cysteine + Orthophosphate (R07274, EC 2.5.1.47). Catalysed by cysteine synthase: HZS54_19570.
  Thymidine <=> dTMP. dTMP + H2O <=> Thymidine + Orthophosphate (R01569, EC 3.1.3.5, 3.1.3.-). Catalysed by 5'/3'-nucleotidase: surE; pyrimidine 5'-nucleotidase: HZS54_09570; 5'-nucleotidase / UDP-sugar diphosphatase: HZS54_18780.
  7,8-Diaminononanoate <=> 8-Amino-7-(carboxyamino)nonanoate. 7,8-Diaminononanoate + CO2 <=> 8-Amino-7-(carboxyamino)nonanoate (R12933, EC 6.3.3.3). Catalysed by dethiobiotin synthetase: bioD.
  3-Oxopimeloyl-CoA <=> Glutaryl-CoA. 3-Oxopimeloyl-CoA + CoA <=> Glutaryl-CoA + Acetyl-CoA (R05586, EC 2.3.1.16). Catalysed by acetyl-CoA acyltransferase: HZS54_24905.
  Biotin <=> Biotinyl-5'-AMP. ATP + Biotin <=> Diphosphate + Biotinyl-5'-AMP (R01074, EC 6.3.4.15). Catalysed by BirA family transcriptional regulator, biotin operon repressor / biotin---[acetyl-CoA-carboxylase] ligase: HZS54_22195.
  Biotinyl-5'-AMP <=> Holo-[carboxylase]. Biotinyl-5'-AMP + Apo-[carboxylase] <=> AMP + Holo-[carboxylase] (R05145, EC 6.3.4.15). Catalysed by BirA family transcriptional regulator, biotin operon repressor / biotin---[acetyl-CoA-carboxylase] ligase: HZS54_22195.
  Urea <=> HCO3-. Urea + 2 H2O <=> HCO3- + 2 Ammonia (R13420, EC 3.5.1.5). Catalysed by urease subunit alpha: ureC (HZS54_05585); urease subunit beta: HZS54_05590; urease subunit gamma: HZS54_05580.
  HCO3- <=> CO2. HCO3- + H+ <=> CO2 + H2O (R10092, EC 4.2.1.1). Catalysed by carbonic anhydrase: HZS54_18990.
  Starch <=> Dextrin. Starch <=> Dextrin + Maltose (R02112, EC 3.2.1.133). Catalysed by cyclomaltodextrinase / maltogenic alpha-amylase / neopullulanase: HZS54_21685.
  Cyclomaltodextrin <=> Maltodextrin. Cyclomaltodextrin + H2O <=> Maltodextrin (R03122, EC 3.2.1.54). Catalysed by cyclomaltodextrinase / maltogenic alpha-amylase / neopullulanase: HZS54_21685.
  Maltodextrin <=> Maltose. Maltodextrin + H2O <=> Maltose (R11262, EC 3.2.1.133). Catalysed by cyclomaltodextrinase / maltogenic alpha-amylase / neopullulanase: HZS54_21685.
  Maltose <=> D-Glucose. Maltose + H2O <=> 2 D-Glucose (R00028, EC 3.2.1.20). Catalysed by alpha-glucosidase: HZS54_02355.
  Maltose <=> D-Glucose. Amylose + n D-Glucose <=> n Maltose (R05196, EC 2.4.1.25). Catalysed by 4-alpha-glucanotransferase: malQ.
  S-Adenosyl-L-homocysteine <=> S-Inosyl-L-homocysteine. S-Adenosyl-L-homocysteine + H2O <=> S-Inosyl-L-homocysteine + Ammonia (R00193, EC 3.5.4.28). Catalysed by 5-methylthioadenosine/S-adenosylhomocysteine deaminase: HZS54_02845.
  4a-Hydroxytetrahydrobiopterin <=> Dihydrobiopterin. 4a-Hydroxytetrahydrobiopterin <=> Dihydrobiopterin + H2O (R04734, EC 4.2.1.96). Catalysed by 4a-hydroxytetrahydrobiopterin dehydratase: HZS54_21895.
  Tetrahydrobiopterin <=> 7,8-Dihydrobiopterin. Tetrahydrobiopterin + NADP+ <=> 7,8-Dihydrobiopterin + NADPH + H+ (R11765, EC 1.5.1.3). Catalysed by dihydrofolate reductase: HZS54_02895, HZS54_03995, HZS54_11970.
  Naringenin <=> Naringenin 7-O-beta-D-glucoside. Naringenin 7-O-beta-D-glucoside + H2O <=> Naringenin + beta-D-Glucose (R13081, EC 3.2.1.21). Catalysed by beta-glucosidase: HZS54_07195, HZS54_17355, HZS54_25055.
  (S)-4-Hydroxymandelonitrile <=> Dhurrin. Dhurrin + H2O <=> (S)-4-Hydroxymandelonitrile + beta-D-Glucose (R10035, EC 3.2.1.21). Catalysed by beta-glucosidase: HZS54_07195, HZS54_17355, HZS54_25055.
  Galactosylceramide <=> Sulfatide. Sulfatide + H2O <=> Galactosylceramide + Sulfate (R04856, EC 3.1.6.1). Catalysed by arylsulfatase: HZS54_10725.
  D-Galactaro-1,4-lactone <=> 5-Dehydro-4-deoxy-D-glucarate (R10847, EC 5.5.1.27). Catalysed by D-galactarolactone cycloisomerase: HZS54_10535.
  Molybdoenzyme molybdenum cofactor <=> Guanylyl molybdenum cofactor. Molybdoenzyme molybdenum cofactor + GTP <=> Guanylyl molybdenum cofactor + Diphosphate (R11581, EC 2.7.7.77). Catalysed by molybdenum cofactor guanylyltransferase: HZS54_01855, HZS54_15690.
  gamma-L-Glutamyl-L-cysteine <=> Bis-gamma-glutamylcystine. 2 gamma-L-Glutamyl-L-cysteine + NADP+ <=> Bis-gamma-glutamylcystine + NADPH + H+ (R02742, EC 1.8.1.13). Catalysed by bis-gamma-glutamylcystine reductase: HZS54_09550.
  Propanoate <=> Propanoyl-CoA. ATP + Propanoate + CoA <=> ADP + Orthophosphate + Propanoyl-CoA (R00920, EC 6.2.1.13). Catalysed by acetate---CoA ligase (ADP-forming): HZS54_18595.
  Propanoate <=> Propanoyl-CoA. ATP + Propanoate + CoA <=> AMP + Diphosphate + Propanoyl-CoA (R00925, EC 6.2.1.1). Catalysed by acetyl-CoA synthetase: HZS54_14480, acs, HZS54_22555.
  myo-Inositol 4-phosphate <=> myo-Inositol. myo-Inositol 4-phosphate + H2O <=> myo-Inositol + Orthophosphate (R01186, EC 3.1.3.25). Catalysed by myo-inositol-1(or 4)-monophosphatase: HZS54_01605, HZS54_01980, HZS54_01990, HZS54_02425, HZS54_21835.
  Glycerone <=> Glycerol. Glycerol + NAD+ <=> Glycerone + NADH + H+ (R01034, EC 1.1.1.6). Catalysed by glycerol dehydrogenase: HZS54_15735.
  4-Aminobutyraldehyde <=> 4-Aminobutanoate. 4-Aminobutyraldehyde + NADP+ + H2O <=> 4-Aminobutanoate + NADPH + H+ (R01986, EC 1.2.1.3). Catalysed by aldehyde dehydrogenase (NAD+): HZS54_17530, HZS54_18920.
  4-Aminobutyraldehyde <=> 4-Aminobutanoate. 4-Aminobutyraldehyde + NAD+ + H2O <=> 4-Aminobutanoate + NADH + H+ (R02549, EC 1.2.1.3). Catalysed by aldehyde dehydrogenase (NAD+): HZS54_17530, HZS54_18920.
  3,4-Dihydroxymandelaldehyde <=> 3,4-Dihydroxyphenylethyleneglycol. 3,4-Dihydroxyphenylethyleneglycol + NAD+ <=> 3,4-Dihydroxymandelaldehyde + NADH + H+ (R04880, EC 1.1.1.1). Catalysed by alcohol dehydrogenase, propanol-preferring: HZS54_02815, HZS54_18180.
  Creatinine <=> Creatine. Creatinine + H2O <=> Creatine (R01884, EC 3.5.2.10). Catalysed by creatinine amidohydrolase: HZS54_00340, HZS54_03260, HZS54_06890.
  N-Methylhydantoin <=> N-Carbamoylsarcosine. ATP + N-Methylhydantoin + 2 H2O <=> ADP + Orthophosphate + N-Carbamoylsarcosine (R03187, EC 3.5.2.14). Catalysed by N-methylhydantoinase A: HZS54_09075; N-methylhydantoinase B: HZS54_09080.
  Arabinan <=> L-Arabinose. Arabinan + H2O <=> Arabinan + L-Arabinose (R01762, EC 3.2.1.55). Catalysed by alpha-L-arabinofuranosidase: HZS54_17105, HZS54_25410.
  Lactose <=> alpha-D-Glucose + D-Galactose. Lactose + H2O <=> alpha-D-Glucose + D-Galactose (R01678, EC 3.2.1.23). Catalysed by beta-galactosidase: HZS54_24185.
  Raffinose <=> Sucrose. Raffinose + H2O <=> D-Galactose + Sucrose (R01103, EC 3.2.1.22). Catalysed by alpha-galactosidase: melA (HZS54_02025).
  Melibiose <=> D-Glucose. Melibiose + H2O <=> D-Galactose + D-Glucose (R01101, EC 3.2.1.22). Catalysed by alpha-galactosidase: melA.
  D-Gal alpha 1->6D-Gal alpha 1->6D-Glucose <=> D-Galactose. D-Gal alpha 1->6D-Gal alpha 1->6D-Glucose + H2O <=> D-Galactose + Melibiose (R05549, EC 3.2.1.22). Catalysed by alpha-galactosidase: melA.
  Raffinose <=> Stachyose. Stachyose + H2O <=> Raffinose + D-Galactose (R03634, EC 3.2.1.22). Catalysed by alpha-galactosidase: melA.
  sn-Glycerol 3-phosphate <=> Glycerol. ATP + Glycerol <=> ADP + sn-Glycerol 3-phosphate (R00847, EC 2.7.1.30). Catalysed by glycerol kinase: glpK (HZS54_19230).
  sn-Glycerol 3-phosphate <=> Glycerone phosphate. sn-Glycerol 3-phosphate + FAD <=> Glycerone phosphate + FADH2 (R00848, EC 1.1.5.3). Catalysed by glycerol-3-phosphate dehydrogenase: HZS54_21640; glycerol-3-phosphate dehydrogenase subunit B: glpB (HZS54_19220).
  1,2-Diacyl-3-alpha-D-glucosyl-sn-glycerol <=> alpha-Kojibiosyldiacylglycerol. UDP-glucose + 1,2-Diacyl-3-alpha-D-glucosyl-sn-glycerol <=> UDP + alpha-Kojibiosyldiacylglycerol (R05164, EC 2.4.1.208). Catalysed by 1,2-diacylglycerol-3-alpha-glucose alpha-1,2-glucosyltransferase: HZS54_13420.
  Lactosylceramide <=> Globotriaosylceramide. H2O + Globotriaosylceramide <=> D-Galactose + Lactosylceramide (R05961, EC 3.2.1.22). Catalysed by alpha-galactosidase: melA.
  4-Deoxy-L-threo-hex-4-enopyranuronate <=> 5-Dehydro-4-deoxy-D-glucuronate (R13196, EC 4.2.99.25). Catalysed by unsaturated pyranuronate lyase: HZS54_01135, HZS54_10490.
  CDP-diacylglycerol <=> Phosphatidylglycerophosphate. CDP-diacylglycerol + sn-Glycerol 3-phosphate <=> CMP + Phosphatidylglycerophosphate (R01801, EC 2.7.8.5). Catalysed by CDP-diacylglycerol---glycerol-3-phosphate 3-phosphatidyltransferase: HZS54_02290.
  D-Glucose 6-phosphate <=> D-Glucose. ATP + D-Glucose <=> ADP + D-Glucose 6-phosphate (R00299, EC 2.7.1.2). Catalysed by glucokinase: HZS54_19250.
  D-Glucose 6-phosphate <=> D-Fructose 6-phosphate (R00771, EC 5.3.1.9). Catalysed by glucose-6-phosphate isomerase: HZS54_05200.
  Lactosylceramide <=> Glucosylceramide. Lactosylceramide + H2O <=> Glucosylceramide + D-Galactose (R03355, EC 3.2.1.23). Catalysed by beta-galactosidase: HZS54_24185.
  4-Hydroxy-2-oxoglutarate <=> Glyoxylate. 4-Hydroxy-2-oxoglutarate <=> Pyruvate + Glyoxylate (R00470, EC 4.1.3.42). Catalysed by 2-dehydro-3-deoxyphosphogluconate aldolase / (4S)-4-hydroxy-2-oxoglutarate aldolase: HZS54_07400.
  L-Asparagine <=> L-Aspartate. L-Asparagine + H2O <=> L-Aspartate + Ammonia (R00485, EC 3.5.1.1). Catalysed by L-asparaginase / beta-aspartyl-peptidase: HZS54_01390.
  L-Asparagine <=> L-Aspartate. ATP + L-Aspartate + L-Glutamine + H2O <=> AMP + Diphosphate + L-Asparagine + L-Glutamate (R00578, EC 6.3.5.4). Catalysed by asparagine synthase (glutamine-hydrolysing): HZS54_05510, HZS54_15480.
  ITP <=> IDP. ITP + H2O <=> IDP + Orthophosphate (R00719, EC 3.6.1.73). Catalysed by inosine/xanthosine triphosphatase: yjjX (HZS54_13450).
  ITP <=> IMP. ITP + H2O <=> IMP + Diphosphate (R00720, EC 3.6.1.66). Catalysed by XTP/dITP diphosphohydrolase: HZS54_00080.
  ITP <=> IDP. ATP + IDP <=> ADP + ITP (R00722, EC 2.7.4.6). Catalysed by nucleoside-diphosphate kinase: ndk.
  Ethanol <=> Acetaldehyde. Ethanol + NAD+ <=> Acetaldehyde + NADH + H+ (R00754, EC 1.1.1.1). Catalysed by alcohol dehydrogenase, propanol-preferring: HZS54_02815, HZS54_18180.
  ADP-ribose <=> D-Ribose 5-phosphate. ADP-ribose + H2O <=> AMP + D-Ribose 5-phosphate (R01054, EC 3.6.1.13, 3.6.1.-). Catalysed by ADP-ribose diphosphatase: HZS54_01635, HZS54_01640, HZS54_07215.
  O-Acetyl-L-homoserine <=> L-Homocysteine. O-Acetyl-L-homoserine + Hydrogen sulfide <=> L-Homocysteine + Acetate (R01287, EC 2.5.1.49). Catalysed by O-acetylhomoserine (thiol)-lyase: HZS54_03780, HZS54_24330.
  1,4-beta-D-Xylan <=> D-Xylose. D-Xylose + 1,4-beta-D-Xylan <=> 1,4-beta-D-Xylan + H2O (R01433, EC 3.2.1.37). Catalysed by xylan 1,4-beta-xylosidase: HZS54_09680.
  D-Xylonate <=> 2-Dehydro-3-deoxy-D-xylonate. D-Xylonate <=> 2-Dehydro-3-deoxy-D-xylonate + H2O (R02429, EC 4.2.1.82). Catalysed by D-xylonate dehydratase: HZS54_19305.
  2-Dehydro-3-deoxy-D-xylonate <=> 2,5-Dioxopentanoate. 2-Dehydro-3-deoxy-D-xylonate <=> 2,5-Dioxopentanoate + H2O (R09186, EC 4.2.1.141). Catalysed by 2-dehydro-3-deoxy-D-arabinonate dehydratase: HZS54_19520, HZS54_25415.
  D-Xylose <=> D-Xylono-1,4-lactone. D-Xylose + NADP+ <=> D-Xylono-1,4-lactone + NADPH + H+ (R12643, EC 1.1.1.424). Catalysed by D-xylose 1-dehydrogenase (NADP+, D-xylono-1,4-lactone-forming): HZS54_15205, HZS54_19155.
  D-Xylono-1,4-lactone <=> D-Xylonate. D-Xylono-1,4-lactone + H2O <=> D-Xylonate (R02428, EC 3.1.1.68). Catalysed by D-xylono/L-arabinono-1,4-lactonase: HZS54_19835.
  Cob(I)alamin <=> Cobamide coenzyme. ATP + Cob(I)alamin <=> Triphosphate + Cobamide coenzyme (R01492, EC 2.5.1.17). Catalysed by cob(I)alamin adenosyltransferase: HZS54_24995; cob(I)alamin adenosyltransferase: HZS54_08480.
  Deoxycytidine <=> dCMP. dCMP + H2O <=> Deoxycytidine + Orthophosphate (R01664, EC 3.1.3.5, 3.1.3.-). Catalysed by 5'/3'-nucleotidase: surE; pyrimidine 5'-nucleotidase: HZS54_09570; 5'-nucleotidase / UDP-sugar diphosphatase: HZS54_18780.
  Pyridoxal <=> Pyridoxine. Pyridoxine + NADP+ <=> Pyridoxal + NADPH + H+ (R01708, EC 1.1.1.65). Catalysed by pyridoxine 4-dehydrogenase: HZS54_25875.
  (R)-S-Lactoylglutathione <=> (R)-Lactate. (R)-S-Lactoylglutathione + H2O <=> Glutathione + (R)-Lactate (R01736, EC 3.1.2.6). Catalysed by hydroxyacylglutathione hydrolase: HZS54_20720.
  O-Acetyl-L-homoserine <=> L-Homoserine. Acetyl-CoA + L-Homoserine <=> CoA + O-Acetyl-L-homoserine (R01776, EC 2.3.1.31). Catalysed by homoserine O-acetyltransferase/O-succinyltransferase: metX.
  O-Acetyl-L-homoserine <=> L-Homocysteine. O-Acetyl-L-homoserine + Thiosulfate + Thioredoxin + H+ <=> L-Homocysteine + Sulfite + Thioredoxin disulfide + Acetate (R02026). Catalysed by O-acetylhomoserine (thiol)-lyase: HZS54_03780, HZS54_24330.
  Imidazole-4-acetaldehyde <=> Imidazole-4-acetate. Imidazole-4-acetaldehyde + NAD+ + H2O <=> Imidazole-4-acetate + NADH + H+ (R04065, EC 1.2.1.3). Catalysed by aldehyde dehydrogenase (NAD+): HZS54_17530, HZS54_18920.
  (S)-Lactaldehyde <=> Methylglyoxal. (S)-Lactaldehyde + NADP+ <=> Methylglyoxal + NADPH + H+ (R02260, EC 1.1.1.283). Catalysed by methylglyoxal/glyoxal reductase: HZS54_17625.
  (S)-Lactaldehyde <=> Methylglyoxal. (S)-Lactaldehyde + NAD+ <=> Methylglyoxal + NADH + H+ (R10715, EC 1.1.1.6). Catalysed by glycerol dehydrogenase: HZS54_15735.
  Nicotinamide-beta-riboside <=> Nicotinamide D-ribonucleotide. Nicotinamide D-ribonucleotide + H2O <=> Nicotinamide-beta-riboside + Orthophosphate (R02323, EC 3.1.3.5). Catalysed by 5'/3'-nucleotidase: surE; 5'-nucleotidase / UDP-sugar diphosphatase: HZS54_18780.
  Nicotinamide D-ribonucleotide <=> NAD+. ATP + Nicotinamide D-ribonucleotide <=> Diphosphate + NAD+ (R00137, EC 2.7.7.1). Catalysed by nicotinamide-nucleotide adenylyltransferase: HZS54_13795.
  Nicotinamide D-ribonucleotide <=> Nicotinate D-ribonucleotide. Nicotinamide D-ribonucleotide + H2O <=> Nicotinate D-ribonucleotide + Ammonia (R02322, EC 3.5.1.42). Catalysed by nicotinamide-nucleotide amidase: HZS54_01060.
  Deoxycytidine <=> Deoxyuridine. Deoxycytidine + H2O <=> Deoxyuridine + Ammonia (R02485, EC 3.5.4.5). Catalysed by cytidine deaminase: cdd.
  Deoxyuridine <=> dUMP. dUMP + H2O <=> Deoxyuridine + Orthophosphate (R02102, EC 3.1.3.5, 3.1.3.-). Catalysed by 5'/3'-nucleotidase: surE; pyrimidine 5'-nucleotidase: HZS54_09570; 5'-nucleotidase / UDP-sugar diphosphatase: HZS54_18780.
  Deoxyuridine <=> Uracil. Deoxyuridine + Orthophosphate <=> Uracil + 2-Deoxy-D-ribose 1-phosphate (R02484, EC 2.4.2.3). Catalysed by uridine phosphorylase: HZS54_20650.
  (R)-S-Lactoylglutathione <=> Methylglyoxal. (R)-S-Lactoylglutathione <=> Glutathione + Methylglyoxal (R02530, EC 4.4.1.5). Catalysed by lactoylglutathione lyase: HZS54_00405, HZS54_15375.
  beta-D-Fructose 6-phosphate <=> alpha-D-Glucose 6-phosphate. alpha-D-Glucose 6-phosphate <=> beta-D-Fructose 6-phosphate (R02740, EC 5.3.1.9). Catalysed by glucose-6-phosphate isomerase: HZS54_05200.
  2-Deoxy-D-ribose 1-phosphate <=> 2-Deoxy-D-ribose 5-phosphate (R02749, EC 5.4.2.7). Catalysed by phosphopentomutase: HZS54_20635.
  2-Deoxy-D-ribose 5-phosphate <=> D-Glyceraldehyde 3-phosphate. 2-Deoxy-D-ribose 5-phosphate <=> D-Glyceraldehyde 3-phosphate + Acetaldehyde (R01066, EC 4.1.2.4). Catalysed by deoxyribose-phosphate aldolase: deoC (HZS54_01480).
  3-Oxoacyl-[acyl-carrier protein] <=> (3R)-3-Hydroxyacyl-[acyl-carrier protein]. (3R)-3-Hydroxyacyl-[acyl-carrier protein] + NADP+ <=> 3-Oxoacyl-[acyl-carrier protein] + NADPH + H+ (R02767, EC 1.1.1.100). Catalysed by 3-oxoacyl-[acyl-carrier protein] reductase: HZS54_03235, fabG, HZS54_24875.
  XTP <=> Xanthosine 5'-phosphate. XTP + H2O <=> Xanthosine 5'-phosphate + Diphosphate (R02720, EC 3.6.1.66). Catalysed by XTP/dITP diphosphohydrolase: HZS54_00080.
  Reduced coenzyme F420 <=> Coenzyme F420. Coenzyme F420 + Hydrogen <=> Reduced coenzyme F420 (R03025, EC 1.12.98.1). Catalysed by coenzyme F420 hydrogenase subunit beta: HZS54_07460.
  4-Trimethylammoniobutanal <=> 4-Trimethylammoniobutanoate. 4-Trimethylammoniobutanal + NAD+ + H2O <=> 4-Trimethylammoniobutanoate + NADH + H+ (R03283, EC 1.2.1.3). Catalysed by aldehyde dehydrogenase (NAD+): HZS54_17530, HZS54_18920.
  3'-AMP <=> Adenosine. 3'-AMP + H2O <=> Adenosine + Orthophosphate (R01562, EC 3.1.3.6). Catalysed by 5'/3'-nucleotidase: surE.
  3'-UMP <=> Uridine. 3'-UMP + H2O <=> Uridine + Orthophosphate (R01877, EC 3.1.3.6). Catalysed by 5'/3'-nucleotidase: surE.
  Carbamate <=> Carbamoyl phosphate. ATP + Carbamate <=> ADP + Carbamoyl phosphate (R01395, EC 6.3.5.5). Catalysed by carbamoyl-phosphate synthase large subunit: HZS54_05920, carB; carbamoyl-phosphate synthase small subunit: carA.
  L-Selenocysteine <=> L-Alanine + Hydrogen selenide. L-Selenocysteine + Reduced acceptor <=> Hydrogen selenide + L-Alanine + Acceptor (R03599, EC 4.4.1.16). Catalysed by cysteine desulfurase / selenocysteine lyase: HZS54_05385, HZS54_22105.
  Glutaminyl-tRNA <=> L-Glutamyl-tRNA(Gln). Glutaminyl-tRNA + L-Glutamate + Orthophosphate + ADP <=> L-Glutamyl-tRNA(Gln) + L-Glutamine + ATP + H2O (R03905, EC 6.3.5.7). Catalysed by aspartyl-tRNA(Asn)/glutamyl-tRNA(Gln) amidotransferase subunit A: gatA (HZS54_16090); aspartyl-tRNA(Asn)/glutamyl-tRNA(Gln) amidotransferase subunit B: gatB (HZS54_09920); aspartyl-tRNA(Asn)/glutamyl-tRNA(Gln) amidotransferase subunit C: gatC (HZS54_16095); glutamyl-tRNA(Gln) amidotransferase subunit E: gatE (HZS54_00795); glutamyl-tRNA(Gln) amidotransferase subunit D: gatD (HZS54_03935).
  3'-CMP <=> Cytidine. 3'-CMP + H2O <=> Cytidine + Orthophosphate (R02370, EC 3.1.3.6). Catalysed by 5'/3'-nucleotidase: surE.
  alpha-D-Galactosyl-(1->4)-beta-D-galactosyl-(1->4)-beta-D-glucosyl-(1<->1)-ceramide <=> Lactosylceramide. alpha-D-Galactosyl-(1->4)-beta-D-galactosyl-(1->4)-beta-D-glucosyl-(1<->1)-ceramide + H2O <=> D-Galactose + Lactosylceramide (R03618, EC 3.2.1.22). Catalysed by alpha-galactosidase: melA.
  2-Methylbut-2-enoyl-CoA <=> (S)-2-Methylbutanoyl-CoA. (S)-2-Methylbutanoyl-CoA + Acceptor <=> 2-Methylbut-2-enoyl-CoA + Reduced acceptor (R03172, EC 1.3.8.1). Catalysed by butyryl-CoA dehydrogenase: HZS54_21305.
  5-Hydroxyindoleacetaldehyde <=> 5-Hydroxyindoleacetate. 5-Hydroxyindoleacetaldehyde + NAD+ + H2O <=> 5-Hydroxyindoleacetate + H+ + NADH (R04903, EC 1.2.1.3). Catalysed by aldehyde dehydrogenase (NAD+): HZS54_17530, HZS54_18920.
  Selenohomocysteine <=> L-Selenomethionine. Selenohomocysteine + 5-Methyltetrahydropteroyltri-L-glutamate <=> L-Selenomethionine + Tetrahydropteroyltri-L-glutamate (R09365, EC 2.1.1.14). Catalysed by 5-methyltetrahydropteroyltriglutamate--homocysteine methyltransferase: HZS54_22370, HZS54_22375.
  L-Selenomethionine <=> Selenomethionyl-tRNA(Met). ATP + L-Selenomethionine + tRNA(Met) <=> AMP + Diphosphate + Selenomethionyl-tRNA(Met) (R04773, EC 6.1.1.10). Catalysed by methionyl-tRNA synthetase: metG (HZS54_09995).
  D-Urobilinogen <=> Bilirubin beta-diglucuronide. Bilirubin beta-diglucuronide + 2 H2O + 3 Reduced acceptor <=> D-Urobilinogen + 2 D-Glucuronate + 3 Acceptor (R04979, EC 3.2.1.31). Catalysed by beta-glucuronidase: HZS54_19505.
  Guanosine 3'-phosphate <=> Guanosine. Guanosine 3'-phosphate + H2O <=> Guanosine + Orthophosphate (R02148, EC 3.1.3.6). Catalysed by 5'/3'-nucleotidase: surE.
  trans-3-Chloroacrylic acid <=> trans-3-Chloroallyl aldehyde. trans-3-Chloroallyl aldehyde + H2O <=> trans-3-Chloroacrylic acid + 2 H+ (R05237, EC 1.2.1.3). Catalysed by aldehyde dehydrogenase (NAD+): HZS54_17530, HZS54_18920.
  trans-3-Chloroallyl aldehyde <=> trans-3-Chloro-2-propene-1-ol. trans-3-Chloro-2-propene-1-ol + NAD+ <=> trans-3-Chloroallyl aldehyde + NADH + H+ (R05233, EC 1.1.1.1). Catalysed by alcohol dehydrogenase, propanol-preferring: HZS54_02815, HZS54_18180.
  cis-3-Chloroacrylic acid <=> cis-3-Chloroallyl aldehyde. cis-3-Chloroallyl aldehyde + H2O <=> cis-3-Chloroacrylic acid + 2 H+ (R05238, EC 1.2.1.3). Catalysed by aldehyde dehydrogenase (NAD+): HZS54_17530, HZS54_18920.
  cis-3-Chloroallyl aldehyde <=> cis-3-Chloro-2-propene-1-ol. cis-3-Chloro-2-propene-1-ol + NAD+ <=> cis-3-Chloroallyl aldehyde + NADH + H+ (R05234, EC 1.1.1.1). Catalysed by alcohol dehydrogenase, propanol-preferring: HZS54_02815, HZS54_18180.
  Chloroacetic acid <=> Chloroacetaldehyde. Chloroacetaldehyde + NAD+ + H2O <=> Chloroacetic acid + NADH + H+ (R05286, EC 1.2.1.3). Catalysed by aldehyde dehydrogenase (NAD+): HZS54_17530, HZS54_18920.
  Chloroacetic acid <=> Glycolate. Chloroacetic acid + H2O <=> Glycolate + Hydrochloric acid (R05287, EC 3.8.1.2). Catalysed by 2-haloacid dehalogenase: HZS54_24805.
  4-Chlorocatechol <=> 5-Chloro-2-hydroxymuconic semialdehyde. 4-Chlorocatechol + Oxygen <=> 5-Chloro-2-hydroxymuconic semialdehyde (R05406, EC 1.13.11.2). Catalysed by catechol 2,3-dioxygenase: HZS54_24675.
  L-Allothreonine <=> Glycine. L-Allothreonine <=> Glycine + Acetaldehyde (R06171, EC 4.1.2.48). Catalysed by threonine aldolase: HZS54_03830.
  (R)-Lipoate <=> Lipoyl-AMP. ATP + (R)-Lipoate <=> Diphosphate + Lipoyl-AMP (R07770, EC 6.3.1.20). Catalysed by lipoate---protein ligase: HZS54_08360.
  1D-chiro-Inositol <=> 1-Keto-D-chiro-inositol. 1D-chiro-Inositol + NAD+ <=> 1-Keto-D-chiro-inositol + NADH + H+ (R09951, EC 1.1.1.369). Catalysed by myo-inositol 2-dehydrogenase / D-chiro-inositol 1-dehydrogenase: HZS54_03610.
  Linamarin <=> Acetone cyanohydrin. Linamarin + H2O <=> Acetone cyanohydrin + beta-D-Glucose (R10040, EC 3.2.1.21). Catalysed by beta-glucosidase: HZS54_07195, HZS54_17355, HZS54_25055.
  Propane-1,2-diol <=> Hydroxyacetone. Propane-1,2-diol + NAD+ <=> Hydroxyacetone + NADH + H+ (R10717, EC 1.1.1.6). Catalysed by glycerol dehydrogenase: HZS54_15735.
  (S)-2-Aminobutanoate <=> 2-Oxobutanoate. (S)-2-Aminobutanoate + 2-Oxoglutarate <=> 2-Oxobutanoate + L-Glutamate (R10991, EC 2.6.1.42). Catalysed by branched-chain amino acid aminotransferase: HZS54_00940, HZS54_01895.
  (R)-Lipoate <=> Enzyme N6-(lipoyl)lysine. ATP + (R)-Lipoate + [Lipoyl-carrier protein]-L-lysine <=> Protein N6-(lipoyl)lysine + AMP + Diphosphate (R11143, EC 6.3.1.20). Catalysed by lipoate---protein ligase: HZS54_08360.
  Isomaltose <=> D-Glucose. Isomaltose + H2O <=> alpha-D-Glucose + D-Glucose (R01718, EC 3.2.1.10). Catalysed by oligo-1,6-glucosidase: HZS54_16210, HZS54_16215.
  (R)-Lipoate <=> Lipoylprotein. ATP + (R)-Lipoate + Glycine cleavage system H <=> Lipoylprotein + AMP + Diphosphate (R12433, EC 6.3.1.20). Catalysed by lipoate---protein ligase: HZS54_08360.
  Dihydrolipoate <=> Dihydrolipoyl-AMP. ATP + Dihydrolipoate <=> Dihydrolipoyl-AMP + Diphosphate (R12434). Catalysed by lipoate---protein ligase: HZS54_08360.
  Daidzin <=> Daidzein. Daidzin + H2O <=> Daidzein + beta-D-Glucose (R13051, EC 3.2.1.21). Catalysed by beta-glucosidase: HZS54_07195, HZS54_17355, HZS54_25055.

## Other genes on the map
  ahaH (HZS54_02230): ATP synthase archaeal subunit H [K02107]
  HZS54_20035: hypothetical protein [K02107]
  HZS54_02215: V-type ATP synthase subunit E [K02121]
  HZS54_02205: V-type ATP synthase subunit F [K02122]
  HZS54_02225: V-type ATP synthase subunit I [K02123]
  HZS54_02220: hypothetical protein [K02124]
  HZS54_14285: cbb3-type cytochrome c oxidase subunit I [K02274; EC 7.1.1.9]
  HZS54_16275: cytochrome c oxidase subunit I [K02274; EC 7.1.1.9]
  coxB (HZS54_16355): cytochrome c oxidase subunit II [K02274; EC 7.1.1.9]
  HZS54_21360: cbb3-type cytochrome c oxidase subunit I [K02274; EC 7.1.1.9]
  coxB (HZS54_07565): cytochrome c oxidase subunit II [K02275; EC 7.1.1.9]
  coxB (HZS54_13530): cytochrome c oxidase subunit II [K02275; EC 7.1.1.9]
  HZS54_21330: cytochrome c oxidase subunit II [K02275; EC 7.1.1.9]
  HZS54_15420: heme-copper oxidase subunit III [K02276; EC 7.1.1.9]
  HZS54_19610: halocyanin domain-containing protein [K02638]
  HZS54_15175: FAD-dependent oxidoreductase [K03885; EC 1.6.5.9]
  HZS54_20675: NAD(P)/FAD-dependent oxidoreductase [K03885; EC 1.6.5.9]
  HZS54_14975: glycosyltransferase family 39 protein [K14340; EC 2.4.1.-]
  HZS54_07570: cbb3-type cytochrome c oxidase subunit I [K15408; EC 7.1.1.9]
  HZS54_25095: CRTAC1 family protein [K21162]
  HZS54_18670: glucose 1-dehydrogenase [K22969; EC 1.1.1.47]
  HZS54_25190: TIGR00300 family protein [K28013; EC 4.3.1.12]
  HZS54_25430: Gfo/Idh/MocA family oxidoreductase [K28892; EC 1.1.1.376]

The pathway described above: Metabolic pathways - Halosimplex pelagicum
KEGG pathway hpel01100

## Modules complete in this genome
  Valine/isoleucine biosynthesis, pyruvate => valine / 2-oxobutanoate => isoleucine (M00019)
  Cysteine biosynthesis, serine => cysteine (M00021)
  Tryptophan biosynthesis, chorismate => tryptophan (M00023)
  C10-C20 isoprenoid biosynthesis, bacteria (M00364)
  C10-C20 isoprenoid biosynthesis, archaea (M00365)
  Histidine biosynthesis, PRPP => histidine (M00026)
  De novo purine biosynthesis, PRPP + glutamine => IMP (M00048)
  Adenine ribonucleotide biosynthesis, IMP => ADP,ATP (M00049)
  De novo pyrimidine biosynthesis, glutamine (+ PRPP) => UMP (M00051)
  Pyrimidine ribonucleotide biosynthesis, UMP => UDP/UTP,CDP/CTP (M00052)
  Deoxyribonucleotide biosynthesis, ADP/GDP/CDP/UDP => dATP/dGTP/dCTP/dUTP (M00053)
  beta-Oxidation, acyl-CoA synthesis (M00086)
  Histidine degradation, histidine => N-formiminoglutamate => glutamate (M00045)
  Succinate dehydrogenase, prokaryotes (M00149)
  Citrate cycle, first carbon oxidation, oxaloacetate => 2-oxoglutarate (M00010)
  Citrate cycle, second carbon oxidation, 2-oxoglutarate => oxaloacetate (M00011)
  Glycolysis, core module involving three-carbon compounds (M00002)
  Gluconeogenesis, oxaloacetate => fructose-6P (M00003)
  PRPP biosynthesis, ribose-5P => PRPP (M00005)
  Citrate cycle (TCA cycle, Krebs cycle) (M00009)
  Threonine biosynthesis, aspartate => homoserine => threonine (M00018)
  F420 biosynthesis, archaea (M00378)
  Propanoyl-CoA metabolism, propanoyl-CoA => succinyl-CoA (M00741)
  Ornithine biosynthesis, mediated by LysW, glutamate => ornithine (M00763)
  Isoleucine biosynthesis, pyruvate => 2-oxobutanoate (M00535)
  Cytochrome c oxidase, prokaryotes (M00155)
  Galactonate degradation, De Ley-Doudoroff pathway, galactonate => glycerate-3P (M00552)
  Glycine cleavage system (M00621)
  Assimilatory nitrate reduction, nitrate => ammonia (M00531)
  Isoleucine biosynthesis, threonine => 2-oxobutanoate => isoleucine (M00570)
  V/A-type ATPase, prokaryotes (M00159)
  Leucine biosynthesis, 2-oxoisovalerate => 2-oxoisocaproate (M00432)
  CAM (Crassulacean acid metabolism), dark (M00168)
  Pyruvate oxidation, pyruvate => acetyl-CoA (M00307)
  Semi-phosphorylative Entner-Doudoroff pathway, gluconate => glycerate-3P (M00308)
  C5 isoprenoid biosynthesis, mevalonate pathway, archaea (M00849)
  Arginine biosynthesis, ornithine => arginine (M00844)
  Heme biosynthesis, archaea, siroheme => heme (M00847)
  Pyrimidine deoxyribonucleotide biosynthesis, UDP => dTTP (M00938)
  Coenzyme A biosynthesis, archaea, 2-oxoisovalerate => 4-phosphopantoate => CoA (M00914)
  UDP-GlcNAc biosynthesis, prokaryotes, Fru-6P => UDP-GlcNAc (M00909)
  Pyridoxal phosphate biosynthesis, R5P + glyceraldehyde-3P + glutamine => pyridoxal-P (M00916)
  Biotin biosynthesis, BioU pathway, pimeloyl-ACP/CoA => biotin (M00950)
  Thiamine biosynthesis, archaea, AIR (+ NAD+) => TMP/TPP (M00896)
  Bacterioruberin biosynthesis, archaea, lycopene => bacterioruberin (M01041)
  Sulfur reduction, sulfur => sulfide (M00986)

## Related pathways
  Glycolysis / Gluconeogenesis; Citrate cycle (TCA cycle); Pentose phosphate pathway; Pentose and glucuronate interconversions; Fructose and mannose metabolism; Galactose metabolism; Ascorbate and aldarate metabolism; Fatty acid biosynthesis; Fatty acid degradation; Steroid biosynthesis; Ubiquinone and other terpenoid-quinone biosynthesis; Oxidative phosphorylation; Arginine biosynthesis; Purine metabolism; Pyrimidine metabolism; Alanine, aspartate and glutamate metabolism; Glycine, serine and threonine metabolism; Monobactam biosynthesis; Cysteine and methionine metabolism; Valine, leucine and isoleucine degradation; Valine, leucine and isoleucine biosynthesis; Lysine biosynthesis; Lysine degradation; Arginine and proline metabolism; Histidine metabolism; Tyrosine metabolism; Phenylalanine metabolism; Chlorocyclohexane and chlorobenzene degradation; Benzoate degradation; Tryptophan metabolism; Phenylalanine, tyrosine and tryptophan biosynthesis; Novobiocin biosynthesis; beta-Alanine metabolism; Phosphonate and phosphinate metabolism; Selenocompound metabolism; Cyanoamino acid metabolism; D-Amino acid metabolism; Glutathione metabolism; Starch and sucrose metabolism; Other glycan degradation; Amino sugar and nucleotide sugar metabolism; Streptomycin biosynthesis; Polyketide sugar unit biosynthesis; Exopolysaccharide biosynthesis; Teichoic acid biosynthesis; Glycerolipid metabolism; Inositol phosphate metabolism; Glycerophospholipid metabolism; alpha-Linolenic acid metabolism; Sphingolipid metabolism; Pyruvate metabolism; Xylene degradation; Polycyclic aromatic hydrocarbon degradation; Chloroalkane and chloroalkene degradation; Naphthalene degradation; Aminobenzoate degradation; Glyoxylate and dicarboxylate metabolism; Propanoate metabolism; Styrene degradation; Butanoate metabolism; C5-Branched dibasic acid metabolism; One carbon pool by folate; Methane metabolism; Carbon fixation pathways in prokaryotes; Thiamine metabolism; Riboflavin metabolism; Vitamin B6 metabolism; Nicotinate and nicotinamide metabolism; Pantothenate and CoA biosynthesis; Biotin metabolism; Lipoic acid metabolism; Folate biosynthesis; Porphyrin metabolism; Terpenoid backbone biosynthesis; Carotenoid biosynthesis; Pinene, camphor and geraniol degradation; Sesquiterpenoid and triterpenoid biosynthesis; Nitrogen metabolism; Sulfur metabolism; Degradation of flavonoids; Biosynthesis of various plant secondary metabolites
